Methionine Metabolism in an organism or community that the file does not name
Subsystem of lane122s000601_bin.6.o (franciscozorrilla/soil_auxo), a genome-scale metabolic model of an organism or community that the file does not name. It holds 10 reactions and 13 genes.
The model file names no subsystems; reactions are grouped by the subsystem or pathway that their identifiers have in BiGG, VMH, KEGG or MetaCyc, so a group may be only a fragment of its pathway.

1. Adenosylhomocysteinase (AHCi), EC 3.3.1.1
   S-Adenosyl-L-homocysteine + H2O ⇌ Adenosine + L-Homocysteine  (cytosol)
   Genes: k141_153011_flag_1_multi_3_0000_len_3857_1

2. Cystathionine beta synthase (CYSTS), EC 4.2.1.22
   L-Homocysteine + L-Serine → L-Cystathionine + H2O  (cytosol)
   Genes: k141_134566_flag_0_multi_2_8806_len_1615_1 or k141_475979_flag_1_multi_4_0000_len_14265_15

3. Cystathionine b-lyase (CYSTL), EC 4.4.1.8
   L-Cystathionine + H2O → L-Homocysteine + Ammonium + Pyruvate  (cytosol)
   Genes: k141_130663_flag_1_multi_3_0000_len_8161_9 or k141_384392_flag_1_multi_3_0000_len_2988_1 or k141_444560_flag_1_multi_3_0000_len_3209_3

4. Methionine synthase (METS), EC 2.1.1.13
   5-Methyltetrahydrofolate + L-Homocysteine → H+ + L-Methionine + 5,6,7,8-Tetrahydrofolate  (cytosol)
   Genes: k141_433601_flag_1_multi_2_0000_len_3198_2

5. Methionine adenosyltransferase (METAT), EC 2.5.1.6
   ATP + H2O + L-Methionine → S-Adenosyl-L-methionine + Phosphate + Diphosphate  (cytosol)
   Genes: k141_426009_flag_1_multi_2_0000_len_1865_1

6. Methionine g lyase (METGL), EC 4.4.1.11
   H2O + L-Methionine → 2-Oxobutanoate + Methanethiol + Ammonium  (cytosol)
   Genes: k141_320197_flag_1_multi_5_0000_len_2157_1

7. Methionine oxidation (spontaneous) (METOX1s)
   Hydrogen peroxide + L-Methionine → H2O + L-Methionine Sulfoxide  (cytosol)
   Genes: none (spontaneous)

8. L-methionine-S-oxide reductase (METSOXR1), EC 1.8.4.13, 1.8.4.14
   L-Methionine Sulfoxide + Reduced thioredoxin → H2O + L-Methionine + Oxidized thioredoxin  (cytosol)
   Genes: k141_263334_flag_1_multi_4_0000_len_2384_1 or (k141_263334_flag_1_multi_4_0000_len_2384_1 and k141_499106_flag_1_multi_3_0000_len_7172_4) or (k141_263334_flag_1_multi_4_0000_len_2384_1 and k141_566041_flag_1_multi_3_0000_len_5222_5)

9. Methionine oxidation 2 (spontaneous) (METOX2s)
   Hydrogen peroxide + L-Methionine → H2O + L-methionine-R-sulfoxide  (cytosol)
   Genes: none (spontaneous)

10. L-methionine-R-sulfoxide reductase (METSOXR2), EC 1.8.4.14
   L-methionine-R-sulfoxide + Reduced thioredoxin → H2O + L-Methionine + Oxidized thioredoxin  (cytosol)
   Genes: k141_325670_flag_1_multi_4_0000_len_2596_5 or k141_499106_flag_1_multi_3_0000_len_7172_4 or k141_566041_flag_1_multi_3_0000_len_5222_5 or (k141_325670_flag_1_multi_4_0000_len_2596_5 and k141_499106_flag_1_multi_3_0000_len_7172_4) or (k141_325670_flag_1_multi_4_0000_len_2596_5 and k141_566041_flag_1_multi_3_0000_len_5222_5)